Organism: Flavobacterium johnsoniae UW101
Category: Metabolite Pathway / Metabolic
Propagated by homology from SMP0653498

## Description
The metabolism of 1-Acyl-sn-glycero-3-phosphoethanolamine compounds represents a tightly coordinated sequence of biosynthetic and degradative processes that connect lipid metabolism with central carbon pathways such as glycolysis. The pathway typically begins with the formation of glycerol 3-phosphate, generated through the NADPH-dependent reduction of dihydroxyacetone phosphate (DHAP) by glycerol-3-phosphate dehydrogenase, linking the lipid pathway to glycolytic intermediates. This glycerol 3-phosphate then serves as a foundational scaffold for phospholipid biosynthesis. In the first acylation step, glycerol-3-phosphate acyltransferase transfers an acyl group from a corresponding acyl-CoA (such as lauroyl-, myristoyl-, or palmitoyl-CoA) to the sn-1 position, producing a lysophosphatidic acid (LysoPA) species. A second acyl chain, typically unsaturated, is added at the sn-2 position by 1-acylglycerol-3-phosphate O-acyltransferase, forming a fully acylated phosphatidic acid (PA). This PA is then activated by CDP-diglyceride synthetase using cytidine triphosphate (CTP) to yield CDP-diacylglycerol (CDP-DG), a key intermediate in the biosynthesis of phospholipids. Through the action of phosphatidylserine synthase, L-serine is incorporated to form phosphatidylserine (PS), which is subsequently decarboxylated by phosphatidylserine decarboxylase to produce phosphatidylethanolamine (PE). This PE can then undergo N-acylation of its ethanolamine headgroup, catalyzed by phospholipase A1, which transfers an additional acyl group (often saturated) from an acyl-CoA to form 1-Acyl-sn-glycero-3-phosphoethanolamine (N-acyl-PE). At this point, the N-acyl-PE molecule may function as a membrane-associated signaling or structural lipid. However, it can also be routed back into central metabolism. Glycerophosphoryl diester phosphodiesterase hydrolyzes the compound to yield 1-acyl-sn-glycerol 3-phosphate, ethanolamine, and a proton. The liberated ethanolamine is further catabolized by ethanolamine ammonia-lyase, which converts it into acetaldehyde and ammonia. Acetaldehyde is then oxidized by acetaldehyde dehydrogenase in the presence of NAD⁺ and Coenzyme A to form acetyl-CoA, a core metabolic intermediate that feeds directly into the TCA cycle or glycolysis via the acetyl-CoA.

Pathway: 1-Acyl-sn-glycero-3-phosphoglycerol (N-C14:1) metabolism (SMP0708658)